49688 (SBRG/Pseudomonas_putida_GEMs): Inorganic Ion Transport and Metabolism
Organism: an organism or community that the file does not name
75 reactions and 82 genes.
The model file names no subsystems; reactions are grouped by the subsystem or pathway that their identifiers have in BiGG, VMH, KEGG or MetaCyc, so a group may be only a fragment of its pathway.

reaction | equation | compartment | EC | gene rule | PMID
AGt3: silver transport out via proton antiport | Silver [cytosol] + H+ [extracellular space] => Silver [extracellular space] + H+ [cytosol] | several | - | PP_5385 and PP_5386 and PP_5387 and PP_5388 | -
ARBTNR1: aerobactin reductase | 2 Aerobactin + FADH2 => 2 Aerobactin minus Fe3 + FAD + 2 Fe2+ + 2 H+ | cytosol | - | - | -
ARBTNtpp: aerobactin secretion to periplasm | Aerobactin minus Fe3 [cytosol] + H+ [compartment p] => Aerobactin minus Fe3 [compartment p] + H+ [cytosol] | several | - | - | -
FE2t3pp: iron Fe2 transport out via proton antiport periplasm | Fe2+ [cytosol] + H+ [compartment p] => Fe2+ [compartment p] + H+ [cytosol] | several | - | PP_4774 | -
FEROpp: ferroxidase | 4 Fe2+ + 4 H+ + O2 => 4 Iron (Fe3+) + 2 H2O | compartment p | 1.16.3.1 | PP_5380 or PP_2205 or PP_1082 | -
FE3abcpp: iron III transport via ABC system periplasm to cytoplasm | ATP [cytosol] + Iron (Fe3+) [compartment p] + H2O [cytosol] => ADP [cytosol] + Iron (Fe3+) [cytosol] + H+ [cytosol] + Phosphate [cytosol] | several | 3.6.3.30 | (PP_4881 and PP_4882 and PP_1078) or (PP_5196 and PP_5195 and PP_1078) | -
ARBTNR2: aerobactin reductase | 2 Aerobactin + Reduced FMN => 2 Aerobactin minus Fe3 + 2 Fe2+ + FMN + 2 H+ | cytosol | - | - | -
ARBTNexs: aerobactin Fe loading reaction spontaneous | Aerobactin minus Fe3 + Iron (Fe3+) => Aerobactin | extracellular space | - | PP_s0001 | -
CAt6pp: calcium sodium antiporter 11 | Calcium [cytosol] + Sodium [compartment p] <=> Calcium [compartment p] + Sodium [cytosol] | several | - | PP_0928 | -
CLt3_2pp: chloride transport out via proton antiport 21 periplasm | 2 Chloride [compartment p] + H+ [cytosol] => 2 Chloride [cytosol] + H+ [compartment p] | several | - | PP_3959 | -
FDMO: FMNH2 dependent monooxygenase | Reduced FMN + Isethionic acid + O2 => FMN + Glycolaldehyde + H2O + H+ + Sulfite | cytosol | 1.14.14.5 | PP_0238 | -
FDMO2: FMNH2 dependent monooxygenase methanesulfonate | Reduced FMN + Methanesulfonate + O2 => Formaldehyde + FMN + H2O + H+ + Sulfite | cytosol | 1.14.14.34, 1.14.14.5, 1.14.14. | PP_0238 | -
FDMO3: FMNH2 dependent monooxygenase ethanesulfonate | Ethanesulfonate + Reduced FMN + O2 => Acetaldehyde + FMN + H2O + H+ + Sulfite | cytosol | - | PP_0238 | -
FDMO4: FMNH2 dependent monooxygenase butanesulfonate | Butanesulfonate + Reduced FMN + O2 => Butanal + FMN + H2O + H+ + Sulfite | cytosol | 1.14.14.5 | PP_0238 | -
FDMO6: FMNH2 dependent monooxygenase sulfoacetate | Reduced FMN + O2 + Sulfoacetate => FMN + Glyoxylate + H2O + H+ + Sulfite | cytosol | - | PP_0238 | -
FE3DCITabcpp: iron transport from ferric dicitrate via ABC system periplasm | ATP [cytosol] + Fe(III)dicitrate [compartment p] + H2O [cytosol] => ADP [cytosol] + 2 Citrate [cytosol] + Iron (Fe3+) [cytosol] + H+ [cytosol] + Phosphate [cytosol] | several | - | PP_2417 and PP_2416 and PP_2418 | -
FECRMabcpp: ferrichrome transport via ABC system periplasm | ATP [cytosol] + Ferrichrome [compartment p] + H2O [cytosol] => ADP [cytosol] + Ferrichrome [cytosol] + H+ [cytosol] + Phosphate [cytosol] | several | 3.6.3.34 | PP_2417 and PP_2416 and PP_2418 | -
FECRMR1: Ferrichrome reductase | FADH2 + 2 Ferrichrome => FAD + 2 Fe2+ + 2 Ferrichrome minus Fe(III) + 2 H+ | cytosol | - | - | -
FECRMUtpp: ferrichrome minus Fe secretion to periplasm | Ferrichrome minus Fe(III) [cytosol] + H+ [compartment p] => Ferrichrome minus Fe(III) [compartment p] + H+ [cytosol] | several | - | - | -
FECRMUtex: ferrichrome minus Fe secretion to extracellular | Ferrichrome minus Fe(III) [compartment p] + H+ [compartment p] => Ferrichrome minus Fe(III) [extracellular space] + H+ [cytosol] | several | - | - | -
FECRMexs: ferrichrome Fe III loading reaction spontaneous | Iron (Fe3+) + Ferrichrome minus Fe(III) => Ferrichrome | extracellular space | - | PP_s0001 | -
FECRMR2: Ferrichrome reductase | 2 Ferrichrome + Reduced FMN => 2 Fe2+ + 2 Ferrichrome minus Fe(III) + FMN + 2 H+ | cytosol | - | - | -
FEENTERabcpp: Fe enterobactin transport via ABC system periplasm | ATP [cytosol] + Fe-enterobactin [compartment p] + H2O [cytosol] => ADP [cytosol] + Fe-enterobactin [cytosol] + H+ [cytosol] + Phosphate [cytosol] | several | 3.6.3.34 | - | -
FEENTERR1: Fe enterobactin reduction Fe III unloading | FADH2 + 2 Fe-enterobactin => 2 Enterochelin + FAD + 2 Fe2+ + 2 H+ | cytosol | - | - | -
FEENTERR2: Fe enterobactin reduction Fe III unloading | 2 Fe-enterobactin + Reduced FMN => 2 Enterochelin + 2 Fe2+ + FMN + 2 H+ | cytosol | - | - | -
FEENTERtex: enterochelin transport secretion periplasm | Enterochelin [compartment p] + H+ [compartment p] => Enterochelin [extracellular space] + H+ [cytosol] | several | - | - | -
FEENTERexs: enterobactin Fe III binding spontaneous | Enterochelin + Iron (Fe3+) => Fe-enterobactin | extracellular space | - | PP_s0001 | -
FEOXAMabcpp: ferroxamine transport via ABC system periplasm | ATP [cytosol] + Generic ferrioxamine-Fe-III [compartment p] + H2O [cytosol] => ADP [cytosol] + Generic ferrioxamine-Fe-III [cytosol] + H+ [cytosol] + Phosphate [cytosol] | several | - | PP_2417 and PP_2416 and PP_2418 | -
FEOXAMR1: ferroxamine reductase | FADH2 + 2 Generic ferrioxamine-Fe-III => FAD + 2 Fe2+ + 2 Ferroxamine minus Fe(3) + 2 H+ | cytosol | - | - | -
FEOXAMUtpp: ferroxamine minus Fe3 secretion to periplasm | Ferroxamine minus Fe(3) [cytosol] + H+ [compartment p] => Ferroxamine minus Fe(3) [compartment p] + H+ [cytosol] | several | - | - | -
FEOXAMUtex: ferroxamine minus Fe3 secretion to extracellular | Ferroxamine minus Fe(3) [compartment p] + H+ [compartment p] => Ferroxamine minus Fe(3) [extracellular space] + H+ [cytosol] | several | - | - | -
FEOXAMexs: ferroxamine Fe3 loading reaction spontaneous | Iron (Fe3+) + Ferroxamine minus Fe(3) => Generic ferrioxamine-Fe-III | extracellular space | - | PP_s0001 | -
FEOXAMR2: ferroxamine reductase | 2 Generic ferrioxamine-Fe-III + Reduced FMN => 2 Fe2+ + 2 Ferroxamine minus Fe(3) + FMN + 2 H+ | cytosol | - | - | -
H2SO: Hydrogen sulfide oxidation | Hydrogen sulfide + 2 O2 => 2 H+ + Sulfate | cytosol | - | PP_s0001 | -
HG2t3pp: mercury Hg2 transport out via proton antiport periplasm | H+ [compartment p] + Mercury charged 2 [cytosol] => H+ [cytosol] + Mercury charged 2 [compartment p] | several | - | PP_4774 | -
MG2tpp: magnesium 2 transport in via diffusion | Magnesium [compartment p] => Magnesium [cytosol] | several | - | PP_4471 or PP_1843 | -
MG2uabcpp: Magnesium Mg2 ABC transporter ubtake periplasm | ATP [cytosol] + H2O [cytosol] + Magnesium [compartment p] => ADP [cytosol] + H+ [cytosol] + Magnesium [cytosol] + Phosphate [cytosol] | several | 3.6.3.2 | PP_2645 | -
MOBDabcpp: molybdate transport via ABC system periplasm | ATP [cytosol] + H2O [cytosol] + Molybdate [compartment p] => ADP [cytosol] + H+ [cytosol] + Molybdate [cytosol] + Phosphate [cytosol] | several | 3.6.3.29 | PP_3828 and PP_3829 and PP_3830 | -
NAt3_1p5pp: sodium proton antiporter HNA is 15 periplasm | 3 H+ [compartment p] + 2 Sodium [cytosol] => 3 H+ [cytosol] + 2 Sodium [compartment p] | several | - | PP_4031 | -
NAt3_2pp: sodium proton antiporter HNA is 2 periplasm | 2 H+ [compartment p] + Sodium [cytosol] => 2 H+ [cytosol] + Sodium [compartment p] | several | - | PP_1132 or PP_3958 | -
NAt3pp: sodium transport out via proton antiport cytoplasm to periplasm | H+ [compartment p] + Sodium [cytosol] => H+ [cytosol] + Sodium [compartment p] | several | - | PP_2230 and PP_2229 and PP_2228 and PP_2227 and PP_2226 and PP_2225 | -
NH4tpp: ammonia reversible transport periplasm | Ammonium [compartment p] <=> Ammonium [cytosol] | several | - | PP_5233 or PP_2106 | -
NO2t2rpp: nitrite transport in via proton symport reversible periplasm | H+ [compartment p] + Nitrite [compartment p] <=> H+ [cytosol] + Nitrite [cytosol] | several | - | yfdC [PP_1156] or PP_2092 | -
NOtpp: NO transport diffusion | Nitric oxide [compartment p] <=> Nitric oxide [cytosol] | several | - | - | -
O2tpp: o2 transport via diffusion periplasm | O2 [compartment p] <=> O2 [cytosol] | several | - | PP_s0001 | -
PIt2rpp: phosphate reversible transport via symport periplasm | H+ [compartment p] + Phosphate [compartment p] <=> H+ [cytosol] + Phosphate [cytosol] | several | - | PP_1373 or PP_4103 | -
PIuabcpp: phosphate transport via ABC system uptake periplasm | ATP [cytosol] + H2O [cytosol] + Phosphate [compartment p] => ADP [cytosol] + H+ [cytosol] + 2 Phosphate [cytosol] | several | 3.6.3.27 | (PP_2658 and PP_2659 and PP_2657 and PP_2656) or (PP_5327 and PP_5326 and PP_5328 and PP_5329) | -
SELabcpp: selenatenate transport via ABC system periplasm | ATP [cytosol] + H2O [cytosol] + Selenate [compartment p] => ADP [cytosol] + H+ [cytosol] + Phosphate [cytosol] + Selenate [cytosol] | several | - | (PP_0237 and PP_0240 and PP_0239) or (PP_5168 and PP_5171 and PP_5170 and PP_4305) or (PP_5168 and PP_5171 and PP_5170 and PP_5169) | -
SO2tpp: SO2 transport via diffusion periplasm | Sulfur dioxide [compartment p] <=> Sulfur dioxide [cytosol] | several | - | PP_s0001 | -
SO4t2pp: sulfate transport in via proton symport periplasm to cytoplasm | H+ [compartment p] + Sulfate [compartment p] => H+ [cytosol] + Sulfate [cytosol] | several | - | PP_0718 or PP_1407 | -
SULabcpp: sulfate transport via ABC system periplasm | ATP [cytosol] + H2O [cytosol] + Sulfate [compartment p] => ADP [cytosol] + H+ [cytosol] + Phosphate [cytosol] + Sulfate [cytosol] | several | 3.6.3.25 | (PP_5168 and PP_5171 and PP_5170 and PP_5169) or (PP_5168 and PP_5170 and PP_5169 and PP_4305) | -
TSULabcpp: thiosulfate transport via ABC system periplasm | ATP [cytosol] + H2O [cytosol] + Thiosulfate [compartment p] => ADP [cytosol] + H+ [cytosol] + Phosphate [cytosol] + Thiosulfate [cytosol] | several | 3.6.3.25 | (PP_5168 and PP_5171 and PP_5170 and PP_5169) or (PP_5168 and PP_5170 and PP_5169 and PP_4305) | -
TUNGSabcpp: tungstate transport via ABC system periplasm | ATP [cytosol] + H2O [cytosol] + Tungstate [compartment p] => ADP [cytosol] + H+ [cytosol] + Phosphate [cytosol] + Tungstate [cytosol] | several | 3.6.3.55 | PP_3828 and PP_3829 and PP_3830 | -
ASR: arsenate reductase | Arsenate + 2 Reduced glutathione => Arsenite + Oxidized glutathione + H2O | cytosol | 1.20.4.1 | PP_1645 or PP_2716 | -
CD2abcpp: Cadmium Cd2 ABC transporter periplasm | ATP [cytosol] + Cadmium [cytosol] + H2O [cytosol] => ADP [cytosol] + Cadmium [compartment p] + H+ [cytosol] + Phosphate [cytosol] | several | 3.6.3.3, 3.6.3.46 | PP_5139 | -
CD2tpp: cadmium 2 transport in via permease no H | Cadmium [compartment p] => Cadmium [cytosol] | several | - | - | -
CD2t3pp: cadmium Cd2 transport out via proton antiport periplasm | Cadmium [cytosol] + H+ [compartment p] => Cadmium [compartment p] + H+ [cytosol] | several | - | PP_4774 | -
COBALT2t3pp: cobalt Co2 transport out via proton antiport periplasm | Co2+ [cytosol] + H+ [compartment p] => Co2+ [compartment p] + H+ [cytosol] | several | - | PP_4774 | -
COBALT2tpp: cobalt transport in via permease no H | Co2+ [compartment p] => Co2+ [cytosol] | several | - | PP_2955 or PP_1843 | -
CU2abcpp: Copper Cu2 ABC transporter periplasm | ATP [cytosol] + Copper [cytosol] + H2O [cytosol] => ADP [cytosol] + Copper [compartment p] + H+ [cytosol] + Phosphate [cytosol] | several | 3.6.3, 3.6.3.4 | PP_0586 | -
CU2tpp: copper transport in via permease no H | Copper [compartment p] => Copper [cytosol] | several | - | - | -
Kabcpp: Potassium ABC transporter periplasm | ATP [cytosol] + H2O [cytosol] + Potassium [compartment p] => ADP [cytosol] + H+ [cytosol] + Potassium [cytosol] + Phosphate [cytosol] | several | 3.6.3.10, 3.6.3.12 | PP_4161 and PP_4160 and PP_4159 | -
Kt3pp: potassium transport out via proton antiport periplasm | H+ [compartment p] + Potassium [cytosol] => H+ [cytosol] + Potassium [compartment p] | several | - | PP_5246 or PP_5066 or (PP_2230 and PP_2229 and PP_2228 and PP_2227 and PP_2226 and PP_2225) or PP_0713 or PP_3311 | -
Kt2pp: potassium transport in via proton symport periplasm | H+ [compartment p] + Potassium [compartment p] => H+ [cytosol] + Potassium [cytosol] | several | - | PP_1200 or (PP_0065 and PP_3953) or (PP_0065 and PP_4507) | -
MN2t3pp: manganese Mn2 transport out via proton antiport periplasm | H+ [compartment p] + Manganese [cytosol] => H+ [cytosol] + Manganese [compartment p] | several | - | PP_4774 | -
MNabc_1: manganese transport via ABC system periplasm | ATP [cytosol] + H2O [cytosol] + Manganese [compartment p] => ADP [cytosol] + H+ [cytosol] + Manganese [cytosol] + Phosphate [cytosol] | several | 3.6.3.35 | PP_3801 and PP_3802 and PP_3803 | -
NI2t3pp: nickle Ni2 transport out via proton antiport periplasm | H+ [compartment p] + Nickel [cytosol] => H+ [cytosol] + Nickel [compartment p] | several | - | PP_4774 | -
NI2tpp: nickel 2 transport in via permease no H | Nickel [compartment p] => Nickel [cytosol] | several | - | PP_1843 | -
NI2uabcpp: nickel transport via ABC system uptake periplasm | ATP [cytosol] + H2O [cytosol] + Nickel [compartment p] => ADP [cytosol] + H+ [cytosol] + Nickel [cytosol] + Phosphate [cytosol] | several | 3.6.3.24 | PP_2645 | -
SELGTHR: selenate glutathione reductase | 4 Reduced glutathione + 2 H+ + Selenite => Selenodiglutathione + Oxidized glutathione + 3 H2O | cytosol | - | - | -
SELGTHR2: selenate glutathione reductase II | Selenodiglutathione + H+ + NADPH => Glutathiolselenolate + Reduced glutathione + NADP+ | cytosol | - | - | -
SELGTHR3: selenate glutathione reductase III | Glutathiolselenolate + NADPH => Reduced glutathione + NADP+ + Selenide | cytosol | - | - | -
ZN2abcpp: Zinc Zn2 ABC transporter efflux periplasm | ATP [cytosol] + H2O [cytosol] + Zinc [cytosol] => ADP [cytosol] + H+ [cytosol] + Phosphate [cytosol] + Zinc [compartment p] | several | 3.6.3.5 | PP_0041 or PP_5139 | -
ZNabcpp: zinc Zn2 transport via ABC system periplasm | ATP [cytosol] + H2O [cytosol] + Zinc [compartment p] => ADP [cytosol] + H+ [cytosol] + Phosphate [cytosol] + Zinc [cytosol] | several | 3.6.3.5 | (PP_0120 and PP_0117 and PP_0118) or (PP_3801 and PP_3802 and PP_3803) | -
ZN2t3pp: zinc Zn2 transport out via proton antiport periplasm | H+ [compartment p] + Zinc [cytosol] => H+ [cytosol] + Zinc [compartment p] | several | - | PP_4774 | -

Genes: PP_5385, PP_5386, PP_5387, PP_5388, PP_s0001, PP_1645, PP_2716, PP_0928, PP_5139, PP_4774, PP_3959, PP_2955, PP_1843, PP_0586, PP_0238, PP_2417, PP_2416, PP_2418, PP_4881, PP_4882, PP_1078, PP_5196, PP_5195, PP_5380, PP_2205, PP_1082, PP_4161, PP_4160, PP_4159, PP_1200, PP_0065, PP_3953, PP_4507, PP_5246, PP_5066, PP_2230, PP_2229, PP_2228, PP_2227, PP_2226, PP_2225, PP_0713, PP_3311, PP_4471, PP_2645, PP_3801, PP_3802, PP_3803, PP_3828, PP_3829, PP_3830, PP_4031, PP_1132, PP_3958, PP_5233, PP_2106, yfdC, PP_2092, PP_1373, PP_4103, PP_2658, PP_2659, PP_2657, PP_2656, PP_5327, PP_5326, PP_5328, PP_5329, PP_0237, PP_0240, PP_0239, PP_5168, PP_5171, PP_5170, PP_4305, PP_5169, PP_0718, PP_1407, PP_0041, PP_0120, PP_0117, PP_0118